# Phenylalanine metabolism - Serratia sp. FGI94
KEGG pathway smaf00360
Organism: Serratia sp. FGI94 (Prokaryotes > Bacteria > Enterobacteria > Serratia)
Genes are placed on KEGG's reference pathway by orthology. The organism may not use every step.
Class: Metabolism > Amino acid metabolism

[Phenylacetate degradation, phenylaxetate => acetyl-CoA/succinyl-CoA (module M00878, complete in this genome)]
1. Phenylacetic acid => Phenylacetyl-CoA. ATP + Phenylacetic acid + CoA <=> AMP + Diphosphate + Phenylacetyl-CoA (R02539, EC 6.2.1.30). Catalysed by phenylacetate-CoA ligase: D781_2890.
2. Phenylacetyl-CoA => 2-(1,2-Epoxy-1,2-dihydrophenyl)acetyl-CoA. Phenylacetyl-CoA + Oxygen + NADPH + H+ <=> 2-(1,2-Epoxy-1,2-dihydrophenyl)acetyl-CoA + H2O + NADP+ (R09838, EC 1.14.13.149). Catalysed by ring-1,2-phenylacetyl-CoA epoxidase subunit PaaA: D781_2880; ring-1,2-phenylacetyl-CoA epoxidase subunit PaaB: D781_2881; ring-1,2-phenylacetyl-CoA epoxidase subunit PaaC: D781_2882; ring-1,2-phenylacetyl-CoA epoxidase subunit PaaD: D781_2883; ring-1,2-phenylacetyl-CoA epoxidase subunit PaaE: D781_2884.
3. 2-(1,2-Epoxy-1,2-dihydrophenyl)acetyl-CoA <=> 2-Oxepin-2(3H)-ylideneacetyl-CoA (R09837, EC 5.3.3.18). Catalysed by 2-(1,2-epoxy-1,2-dihydrophenyl)acetyl-CoA isomerase: D781_2886.
4. 2-Oxepin-2(3H)-ylideneacetyl-CoA => 3-Oxo-5,6-dehydrosuberyl-CoA semialdehyde. 2-Oxepin-2(3H)-ylideneacetyl-CoA + H2O <=> 3-Oxo-5,6-dehydrosuberyl-CoA semialdehyde (R09836, EC 3.3.2.12). Catalysed by oxepin-CoA hydrolase / 3-oxo-5,6-dehydrosuberyl-CoA semialdehyde dehydrogenase: D781_2879.
5. 3-Oxo-5,6-dehydrosuberyl-CoA semialdehyde => 3-Oxo-5,6-dehydrosuberyl-CoA. 3-Oxo-5,6-dehydrosuberyl-CoA semialdehyde + NADP+ + H2O <=> 3-Oxo-5,6-dehydrosuberyl-CoA + NADPH + H+ (R09820, EC 1.2.1.91). Catalysed by oxepin-CoA hydrolase / 3-oxo-5,6-dehydrosuberyl-CoA semialdehyde dehydrogenase: D781_2879.
6. 3-Oxo-5,6-dehydrosuberyl-CoA => 5-Carboxy-2-pentenoyl-CoA. 3-Oxo-5,6-dehydrosuberyl-CoA + CoA <=> 5-Carboxy-2-pentenoyl-CoA + Acetyl-CoA (R09839, EC 2.3.1.223). Catalysed by 3-oxo-5,6-didehydrosuberyl-CoA/3-oxoadipyl-CoA thiolase: D781_2889; 2-(1,2-epoxy-1,2-dihydrophenyl)acetyl-CoA isomerase: D781_2886.
7. 5-Carboxy-2-pentenoyl-CoA => (3S)-3-Hydroxyadipyl-CoA. 5-Carboxy-2-pentenoyl-CoA + H2O <=> (3S)-3-Hydroxyadipyl-CoA (R06942, EC 4.2.1.17). Catalysed by enoyl-CoA hydratase: D781_2885.
8. (3S)-3-Hydroxyadipyl-CoA => 3-Oxoadipyl-CoA. (3S)-3-Hydroxyadipyl-CoA + NAD+ <=> 3-Oxoadipyl-CoA + NADH + H+ (R06941, EC 1.1.1.157). Catalysed by 3-hydroxybutyryl-CoA dehydrogenase: D781_2887.
9. 3-Oxoadipyl-CoA => Succinyl-CoA. Succinyl-CoA + Acetyl-CoA <=> CoA + 3-Oxoadipyl-CoA (R00829, EC 2.3.1.174). Catalysed by 3-oxo-5,6-didehydrosuberyl-CoA/3-oxoadipyl-CoA thiolase: D781_2889.

[Further reactions]
trans-Cinnamate => cis-3-(3-Carboxyethenyl)-3,5-cyclohexadiene-1,2-diol. trans-Cinnamate + Oxygen + NADH + H+ <=> cis-3-(3-Carboxyethenyl)-3,5-cyclohexadiene-1,2-diol + NAD+ (R06783, EC 1.14.12.19). Catalysed by 3-phenylpropionate/trans-cinnamate dioxygenase ferredoxin reductase component: D781_3684.
Phenylpropanoate => cis-3-(Carboxy-ethyl)-3,5-cyclo-hexadiene-1,2-diol. Phenylpropanoate + Oxygen + NADH + H+ <=> cis-3-(Carboxy-ethyl)-3,5-cyclo-hexadiene-1,2-diol + NAD+ (R06782, EC 1.14.12.19). Catalysed by 3-phenylpropionate/trans-cinnamate dioxygenase ferredoxin reductase component: D781_3684.
Phenylacetyl-CoA => Phenylacetic acid. Phenylacetyl-CoA + H2O <=> Phenylacetic acid + CoA (R09840, EC 3.1.2.-). Catalysed by acyl-CoA thioesterase: D781_2888.
Phenyllactate <=> Phenylpyruvate. Phenyllactate + NAD+ <=> Phenylpyruvate + NADH + H+ (R01370, EC 1.1.1.237). Catalysed by hydroxycarboxylate dehydrogenase B: D781_1855.
Phenylpyruvate <=> L-Phenylalanine. L-Phenylalanine + 2-Oxoglutarate <=> Phenylpyruvate + L-Glutamate (R00694, EC 2.6.1.1, 2.6.1.57, 2.6.1.9). Catalysed by aspartate aminotransferase: D781_1635; histidinol-phosphate aminotransferase: D781_1521, D781_2185; aromatic-amino-acid transaminase: D781_4179.
D-Phenylalanine => Phenylpyruvate. D-Phenylalanine + H2O + Quinone <=> Phenylpyruvate + Ammonia + Hydroquinone (R01374, EC 1.4.5.1). Catalysed by D-amino-acid dehydrogenase: D781_2487.
Phenylacetaldehyde <=> Phenylacetic acid. Phenylacetaldehyde + NAD+ + H2O <=> Phenylacetic acid + NADH + H+ (R02536, EC 1.2.1.39). Catalysed by phenylacetaldehyde dehydrogenase: D781_0933.
L-Phenylalanine => N-Acetyl-L-phenylalanine. Acetyl-CoA + L-Phenylalanine <=> CoA + N-Acetyl-L-phenylalanine (R00693, EC 2.3.1.53). Catalysed by L-phenylalanine/L-methionine N-acetyltransferase: D781_4367.
L-Phenylalanine => 2-Phenylacetamide. L-Phenylalanine + Oxygen <=> 2-Phenylacetamide + CO2 (R00698, EC 1.11.1.21). Catalysed by catalase-peroxidase: D781_2005.
Phenyllactate <=> Phenylpyruvate. Phenyllactate + NADP+ <=> Phenylpyruvate + NADPH + H+ (R01371, EC 1.1.1.237). Catalysed by hydroxycarboxylate dehydrogenase B: D781_1855.
Phenylethyl alcohol <=> Phenylacetaldehyde. Phenylethyl alcohol + NAD+ <=> Phenylacetaldehyde + NADH + H+ (R02611, EC 1.1.1.90). Catalysed by aryl-alcohol dehydrogenase: D781_1343.

[Modules complete in this genome]
Phenylacetate degradation, phenylaxetate => acetyl-CoA/succinyl-CoA (M00878)
